One subsystem of SRR9220660.asm1 (Gibbons-Lab/2021_microbiome_course_data), a genome-scale metabolic model of an organism or community that the file does not name: 8 reactions and 2 genes.
The model file names no subsystems; reactions are grouped by the subsystem or pathway that their identifiers have in BiGG, VMH, KEGG or MetaCyc, so a group may be only a fragment of its pathway.

reaction | equation | compartment | EC | gene rule | PMID
NADH hydratase | H2O + Nicotinamide adenine dinucleotide - reduced -> (R)-NADHX | cytosol | - | k141_703_167 (can also be spontaneous) | -
NADHX epimerase | Adenosine 5'-(3-{5-[(2S)-5-carbamoyl-2-hydroxy-3,4-dihydropyridin-1-yl]-5-deoxy-?-D-ribofuranosyl} dihydrogen diphosphate) <-> (R)-NADHX | cytosol | - | k141_239_2 | -
NADH hydratase | H2O + Nicotinamide adenine dinucleotide - reduced -> Adenosine 5'-(3-{5-[(2S)-5-carbamoyl-2-hydroxy-3,4-dihydropyridin-1-yl]-5-deoxy-?-D-ribofuranosyl} dihydrogen diphosphate) | cytosol | - | k141_703_167 (can also be spontaneous) | -
NADHX dehydratase | ADP + Adenosine 5'-(3-{5-[(2S)-5-carbamoyl-2-hydroxy-3,4-dihydropyridin-1-yl]-5-deoxy-?-D-ribofuranosyl} dihydrogen diphosphate) -> AMP + H+ + Nicotinamide adenine dinucleotide - reduced + Phosphate | cytosol | - | k141_239_2 | -
NADPH hydratase | H2O + Nicotinamide adenine dinucleotide phosphate - reduced -> (R)-NADPHX | cytosol | - | k141_703_167 (can also be spontaneous) | -
NADPHX epimerase | (R)-NADPHX <-> (S)-NADPHX | cytosol | - | k141_239_2 | -
NADPHX dehydratase | ADP + (S)-NADPHX -> AMP + H+ + Nicotinamide adenine dinucleotide phosphate - reduced + Phosphate | cytosol | - | k141_239_2 | -
NADPH hydratase | H2O + Nicotinamide adenine dinucleotide phosphate - reduced -> (S)-NADPHX | cytosol | - | k141_703_167 (can also be spontaneous) | -

Genes: k141_703_167, k141_239_2

Subsystem: Metabolite Repair